One subsystem of 195.2559 (emmamglass/ProbioticsAndWomensHealth), a genome-scale metabolic model of Campylobacter coli: 12 reactions and 10 genes.
The model file names no subsystems; reactions are grouped by the subsystem or pathway that their identifiers have in BiGG, VMH, KEGG or MetaCyc, so a group may be only a fragment of its pathway.
The model names genes by KEGG entries, such as ccc:G157_06670. These are probably homologs, not this organism's own genes.

- Pantetheine + ATP <-> Phosphopantetheine + ADP + H+ in the cytosol. ATP:pantothenate 4'-phosphotransferase (EC 2.7.1.33, 2.7.1.34), encoded by ccc:G157_06670.
- ATP + Phosphopantetheine -> Dephospho-CoA + PPi in the cytosol. Pantetheine-Phosphate Adenylyltransferase (EC 2.7.7.3), encoded by ccc:G157_05085.
- ATP + Dephospho-CoA -> ADP + CoA + H+ in the cytosol. Dephospho-Coa Kinase (EC 2.7.1.24), encoded by ccf:YSQ_01255.
- PAN + ATP <-> 4-phosphopantothenate + ADP + H+ in the cytosol. ATP:pantothenate 4'-phosphotransferase (EC 2.7.1.33), encoded by ccc:G157_06670.
- 4-phosphopantothenate + CTP + L-Cysteine -> PPi + CMP + 2 H+ + (R)-4'-Phosphopantothenoyl-L-cysteine in the cytosol. (R)-4'-Phosphopantothenate:L-Cysteine Ligase (EC 6.3.2.5), encoded by ccq:N149_0762.
- N-Pantothenoylcysteine + ATP <-> (R)-4'-Phosphopantothenoyl-L-cysteine + ADP + H+ in the cytosol. ATP:pantothenate 4'-phosphotransferase (EC 2.7.1.33), encoded by ccc:G157_06670.
- (R)-4'-Phosphopantothenoyl-L-cysteine + H+ -> CO2 + Phosphopantetheine in the cytosol. N-[(R)-4'-Phosphopantothenoyl]-L-cysteine carboxy-lyase (EC 4.1.1.36), encoded by ccq:N149_0762.
- 2 Pyruvate + H+ -> ALCTT + CO2 in the cytosol. Acetolactate Synthase (EC 2.2.1.6), encoded by ccc:G157_02420 or ccq:N149_1237.
- NADPH + H+ + ALCTT <-> NADP + 2,3-Dihydroxy-isovalerate in the cytosol. 2,3-Dihydroxy-3-Methylbutanoate:Nadp+ Oxidoreductase (Isomerizing) (EC 1.1.1.86), encoded by ccc:G157_05600.
- 2,3-Dihydroxy-isovalerate -> H2O + 3-Methyl-2-oxobutanoate in the cytosol. 2,3-Dihydroxy-3-methylbutanoate hydro-lyase (EC 4.2.1.9), encoded by ccf:YSQ_00085.
- 5-10-Methylenetetrahydrofolate + H2O + 3-Methyl-2-oxobutanoate <-> Tetrahydrofolate + 2-Dehydropantoate in the cytosol. 3-CH3-2-OXOBUTANOATE-OH-CH3-XFER-RXN (EC 2.1.2.11), encoded by cje:Cj0298c.
- apo-ACP + CoA <-> Adenosine 3-5-bisphosphate + ACP in the cytosol. CoA:apo-[acyl-carrier-protein] pantetheinephosphotransferase (EC 2.7.8.-, 2.7.8.7), encoded by ccc:G157_01800.

Genes: ccf:YSQ_00085, ccc:G157_06670, ccc:G157_02420, ccq:N149_1237, ccc:G157_05085, cje:Cj0298c, ccf:YSQ_01255, ccq:N149_0762, ccc:G157_05600, ccc:G157_01800

Subsystem: Pantothenate and CoA biosynthesis